Alkane metabolism in Yarrowia lipolytica
Subsystem of v4.1.2 (Halion1/dFBA-Y.lipo), a genome-scale metabolic model of Yarrowia lipolytica. It holds 12 reactions and 13 genes.

reaction | equation | compartment | EC | gene rule | PMID
alkane oxidase (C10) | H+ + NADPH + oxygen + decane -> H2O + NADP(+) + decanol | cytoplasm | - | YALI0E25982g or YALI0B13816g | -
long-chain alcohol dehydrogenase (C10) | H2O + 2 NAD + decanol <-> 2 H+ + 2 NADH + decanal | cytoplasm | - | YALI0F09603g or YALI0D25630g or YALI0E07787g or YALI0A16379g or YALI0E15818g or YALI0D02167g or YALI0A15147g or YALI0E07766g | -
long-chain aldehyde dehydrogenase (C10) | H2O + NAD + decanal -> 2 H+ + NADH + decanoate | cytoplasm | 1.2.1.48 | YALI0F09603g or YALI0D25630g or YALI0E07787g or YALI0A16379g or YALI0E15818g or YALI0D02167g or YALI0A15147g or YALI0E07766g | -
long-chain aldehyde dehydrogenase (C16) | H2O + NAD + decanal -> 2 H+ + NADH + decanoate | cytoplasm | 1.2.1.48 | YALI0F09603g or YALI0D25630g or YALI0E07787g or YALI0A16379g or YALI0E15818g or YALI0D02167g or YALI0A15147g or YALI0E07766g | -
long-chain alcohol oxidase (C10) | oxygen + decanol -> hydrogen peroxide + decanal | cytoplasm | 1.1.3.20 | YALI0B14014g | -
alkane oxidase (C12) | H+ + NADPH + oxygen + dodecane -> H2O + NADP(+) + dodecanol | cytoplasm | - | YALI0B01848g or YALI0B13816g | -
long-chain alcohol dehydrogenase (C12) | H2O + 2 NAD + dodecanol <-> 2 H+ + 2 NADH + dodecanal | cytoplasm | - | YALI0F09603g or YALI0D25630g or YALI0E07787g or YALI0A16379g or YALI0E15818g or YALI0D02167g or YALI0A15147g or YALI0E07766g | -
long-chain aldehyde dehydrogenase (C12) | H2O + NAD + dodecanal -> 2 H+ + NADH + decanoate | cytoplasm | 1.2.1.48 | YALI0F09603g or YALI0D25630g or YALI0E07787g or YALI0A16379g or YALI0E15818g or YALI0D02167g or YALI0A15147g or YALI0E07766g | -
long-chain alcohol oxidase (C12) | oxygen + dodecanol -> hydrogen peroxide + dodecanal | cytoplasm | 1.1.3.20 | YALI0B14014g | -
alkane oxidase (C16) | H+ + NADPH + oxygen + hexadecane -> H2O + NADP(+) + hexadecanol | cytoplasm | - | YALI0B01848g or YALI0B13816g or YALI0F01320g | -
long-chain alcohol dehydrogenase (C16) | H2O + 2 NAD + hexadecanol <-> 2 H+ + 2 NADH + hexadecanal | cytoplasm | - | YALI0F09603g or YALI0D25630g or YALI0E07787g or YALI0A16379g or YALI0E15818g or YALI0D02167g or YALI0A15147g or YALI0E07766g | -
long-chain alcohol oxidase (C16) | oxygen + hexadecanol -> hydrogen peroxide + hexadecanal | cytoplasm | 1.1.3.20 | YALI0B14014g | -